Pathway: Pentose and glucuronate interconversions - Sulfolobus sp. S-194
KEGG pathway sull00040
Organism: Sulfolobus sp. S-194 (Prokaryotes > Archaea > Thermoproteota > Sulfolobus)
Derived from the reference map by orthology, which does not show that the pathway is active here.
Only part of this genome's gene assignments is listed here.
Class: Metabolism > Carbohydrate metabolism

Reactions:
- D-Mannonate <=> 2-Dehydro-3-deoxy-D-gluconate. D-Mannonate <=> 2-Dehydro-3-deoxy-D-gluconate + H2O (R05606, EC 4.2.1.8). Catalysed by mannonate dehydratase: EWF20_06350.
- D-Ribulose 1-phosphate <=> Glycerone phosphate + Glycolaldehyde (R12696, EC 4.1.2.17). Catalysed by L-fuculose-phosphate aldolase: EWF20_06990.
